One subsystem of AGORA2 Escherichia coli KTE41, a genome-scale metabolic model of Escherichia coli KTE41, version 2.01: 10 reactions and 13 genes.

1. Alanine Racemase, EC 5.1.1.1
   L-alanine ⇌ D-alanine  (cytosol)
   Genes: 1169358.3.110.peg or 1169358.3.1856.peg

2. D-alanine--D-alanine ligase (EC 6.3.2.4)
   2 D-alanine + ATP → ADP + D-Alanyl-D-alanine + H+ + phosphate  (cytosol)

3. D-Amino acid dehydrogenase, EC 1.4.99.1
   D-alanine + FAD + H2O → FADH2 + Ammonium + Pyruvate  (cytosol)
   Genes: WGC_RS14545

4. Argininosuccinate Lyase, EC 4.3.2.1
   N(omega)-(L-Arginino)succinate ⇌ L-arginine + Fumarate  (cytosol)
   Genes: 1169358.3.1814_25.peg or 1169358.3.4879_26.peg

5. Argininosuccinate Synthase, EC 6.3.4.5
   L-aspartate + ATP + L-citrulline → AMP + N(omega)-(L-Arginino)succinate + H+ + Diphosphate  (cytosol)
   Genes: 1169358.3.3948_23.peg

6. Asparagine Synthase (Glutamine-Hydrolysing), EC 6.3.5.4
   L-aspartate + ATP + L-glutamine + H2O → AMP + L-asparagine + L-glutamate + H+ + Diphosphate  (cytosol)
   Genes: 1169358.3.1307_11.peg

7. L-Asparagine Amidohydrolase / Cyanoamino Acid Metabolism / Nitrogen Metabolism Ec:3.5.1.1 Ec:3.5.1.38
   L-asparagine + H2O → L-aspartate + Ammonium  (cytosol)
   Genes: 1169358.3.2508_16.peg or 1169358.3.3705_15.peg

8. asparagine synthetase, EC 6.3.1.1
   L-aspartate + ATP + Ammonium → AMP + L-asparagine + H+ + Diphosphate  (cytosol)
   Genes: 1169358.3.4626.peg

9. L-aspartase, EC 4.3.1.1
   L-aspartate → Fumarate + Ammonium  (cytosol)
   Genes: WGC_RS22115

10. Aspartate Transaminase, EC 2.6.1.1
   2-Oxoglutarate + L-aspartate ⇌ L-glutamate + Oxaloacetate  (cytosol)
   Genes: 1169358.3.1597.peg or 1169358.3.423.peg

Subsystem: Alanine and aspartate metabolism